Path2Models BMID000000142683: Fatty acid degradation
Organism: Bifidobacterium asteroides (strain PRL2011)
3 reactions and 8 genes.
The model assigns no subsystems; reactions are grouped by the KEGG pathway of their KEGG reaction, so a group may be only a fragment of its pathway. Arrows are two-way because the pipeline did not curate directions.

1. primary_alcohol:NAD+ oxidoreductase, EC 1.1.1.1, 1.1.1.71
   H(+) + NADH(2-) + aldehyde <=> NAD(+) + a primary alcohol  (intracellular)
   Genes: BAST_0427 or BAST_1141 or BAST_1355

2. (S)-3-Hydroxybutanoyl-CoA:NAD+ oxidoreductase, EC 1.1.1.157, 1.1.1.211, 1.1.1.35
   H(+) + NADH(2-) + acetoacetyl-CoA(4-) <=> (S)-3-hydroxybutanoyl-CoA(4-) + NAD(+)  (intracellular)
   Genes: BAST_1609 or BAST_1627

3. Palmitate:CoA ligase (AMP-forming), EC 6.2.1.12, 6.2.1.3
   diphosphate(3-) + AMP + palmitoyl-CoA <=> palmitate + CoA + ATP  (intracellular)
   Genes: BAST_0715 or BAST_0720 or BAST_0853